Nitrogen metabolism - Leclercia sp. Colony189
KEGG pathway ler00910
Organism: Leclercia sp. Colony189 (Prokaryotes > Bacteria > Enterobacteria > Leclercia)
Projected from a reference pathway through KEGG orthologs, so not all of it need apply to this organism.
Class: Metabolism > Energy metabolism

The biological process of the nitrogen cycle is a complex interplay among different microorganisms catalyzing different reactions, where nitrogen is found in various oxidation states ranging from +5 in nitrate to -3 in ammonia. The core nitrogen cycle involves four reduction pathways and two oxidation pathways. Nitrogen fixation is the process of reducing atmospheric molecular nitrogen to ammonia, a biologically useful reduced form incorporated into amino acids and other vital compounds. The ability of fixing atmospheric nitrogen by the nitrogenase enzyme complex is present in restricted prokaryotes (diazotrophs). The other reduction pathways are assimilatory nitrate reduction and dissimilatory nitrate reduction both for conversion to ammonia, and denitrification. Denitrification is a respiration in which nitrate or nitrite is reduced as a terminal electron acceptor under low oxygen or anoxic conditions, producing gaseous nitrogen compounds (N2, NO and N2O) to the atmosphere. The two oxidation pathways are nitrification and anaerobic ammonium oxidation (anammox). Nitrification is the oxidation of ammonia (NH3) with oxygen into nitrite followed by the oxidation of nitrite into nitrate. The first step is performed by ammonia-oxidizing microorganisms (e.g., Nitrosomonas and Nitrosococcus) and the second step by nitrite-oxidizing microorganisms (e.g., Nitrobacter). Anammox is a biochemical process of oxidizing ammonium (NH4+) into dinitrogen gas (N2) using nitrite as an electron acceptor. It occurs in the anammoxosome, a membrane bound compartment inside the cytoplasm, of anammox bacteria (e.g., Planctomycetes).

Assimilatory nitrate reduction, nitrate => ammonia (module M00531, complete in this genome):
Step 1: Nitrate <=> Nitrite. Nitrite + Acceptor + H2O <=> Nitrate + Reduced acceptor (R00798, EC 1.7.99.-). Catalysed by nitrate reductase / nitrite oxidoreductase, alpha subunit: GNG29_11140, GNG29_12755; nitrate reductase / nitrite oxidoreductase, beta subunit: narH (GNG29_11145), narH (GNG29_12750); nitrate reductase gamma subunit: narI (GNG29_11155), narI (GNG29_12740).
Step 2: Nitrite => Ammonia. Ammonia + 3 NAD+ + 2 H2O <=> Nitrite + 3 NADH + 3 H+ (R00787, EC 1.7.1.15, 1.7.1.4). Catalysed by nitrite reductase [NAD(P)H]: nirD (GNG29_12785); nitrite reductase (NADH) large subunit: nirB (GNG29_21130); nitrite reductase (NADH) small subunit: nirD (GNG29_21135). Alternatively: Ammonia + 3 NADP+ + 2 H2O <=> Nitrite + 3 NADPH + 3 H+ (R00789, EC 1.7.1.4). Catalysed by nitrite reductase [NAD(P)H]: nirD.

Further reactions:
- Nitrate => Nitrite. Nitrate + Hydroquinone <=> Nitrite + Quinone + H2O (R09497, EC 1.7.5.1). Catalysed by nitrate reductase / nitrite oxidoreductase, alpha subunit: GNG29_11140, GNG29_12755; nitrate reductase / nitrite oxidoreductase, beta subunit: narH; nitrate reductase gamma subunit: narI.
- Carbamoyl phosphate => Carbamate. ATP + Carbamate <=> ADP + Carbamoyl phosphate (R01395, EC 2.7.2.2). Catalysed by carbamate kinase: GNG29_17885.
- Ammonia => L-Glutamine. ATP + L-Glutamate + Ammonia <=> ADP + Orthophosphate + L-Glutamine (R00253, EC 6.3.1.2). Catalysed by glutamine synthetase: GNG29_22795.
- L-Glutamate <=> Ammonia. L-Glutamate + NADP+ + H2O <=> 2-Oxoglutarate + Ammonia + NADPH + H+ (R00248, EC 1.4.1.13, 1.4.1.4). Catalysed by glutamate dehydrogenase (NADP+): GNG29_09350; glutamate synthase (NADPH) large chain: gltB (GNG29_20450); glutamate synthase (NADPH) small chain: GNG29_20455.
- L-Glutamine => L-Glutamate. 2 L-Glutamate + NADP+ <=> L-Glutamine + 2-Oxoglutarate + NADPH + H+ (R00114, EC 1.4.1.13). Catalysed by glutamate synthase (NADPH) large chain: gltB; glutamate synthase (NADPH) small chain: GNG29_20455.
- CO2 => HCO3-. HCO3- + H+ <=> CO2 + H2O (R10092, EC 4.2.1.1). Catalysed by carbonic anhydrase: GNG29_04140, GNG29_09785; carbonic anhydrase: GNG29_20660.
- Hydroxylamine => Ammonia. Ammonia + NAD+ + H2O <=> Hydroxylamine + NADH + H+ (R00143, EC 1.7.99.1). Catalysed by hydroxylamine reductase: hcp (GNG29_07570).

Other genes on the map:
- GNG29_11135: NarK family nitrate/nitrite MFS transporter [K02575]
- GNG29_12760: NarK family nitrate/nitrite MFS transporter [K02575]
- GNG29_12800: nitrate ABC transporter substrate-binding protein [K15576]
- ntrB (GNG29_12795): nitrate ABC transporter permease [K15577]
- GNG29_12790: ATP-binding cassette domain-containing protein [K15578; EC 7.3.2.4]

Modules complete in this genome:
- Assimilatory nitrate reduction, nitrate => ammonia (M00531)
- Dissimilatory nitrate reduction, nitrate => ammonia (M00530)
